Pathway: Metabolic pathways - Escherichia coli LF82 (part 7 of 9)
KEGG pathway elf01100
Organism: Escherichia coli LF82 (Prokaryotes > Bacteria > Enterobacteria > Escherichia)
The steps and any description are KEGG's general ones. This genome's genes are matched to them by orthology.

Further reactions:
  Folate <=> Tetrahydrofolate. Tetrahydrofolate + 2 NAD+ <=> Folate + 2 NADH + 2 H+ (R00937, EC 1.5.1.3). Catalysed by dihydrofolate reductase: folA.
  Tetrahydrofolate <=> 10-Formyltetrahydrofolate. 10-Formyltetrahydrofolate + H2O <=> Formate + Tetrahydrofolate (R00944, EC 3.5.1.10). Catalysed by formyltetrahydrofolate deformylase: purU (LF82_1786).
  Folinic acid <=> 5,10-Methenyltetrahydrofolate. ATP + Folinic acid + H+ <=> ADP + Orthophosphate + 5,10-Methenyltetrahydrofolate (R02301, EC 6.3.3.2). Catalysed by 5-formyltetrahydrofolate cyclo-ligase: ygfA (LF82_3168).
  Tetrahydrofolate <=> 10-Formyltetrahydrofolate. L-Methionyl-tRNA + 10-Formyltetrahydrofolate <=> Tetrahydrofolate + N-Formylmethionyl-tRNA (R03940, EC 2.1.2.9). Catalysed by methionyl-tRNA formyltransferase: fmt (LF82_0718).
  Tetrahydrofolate <=> 5,10-Methenyltetrahydrofolate. 5'-Phosphoribosylglycinamide + 5,10-Methenyltetrahydrofolate + H2O <=> 5'-Phosphoribosyl-N-formylglycinamide + Tetrahydrofolate (R04326, EC 2.1.2.2). Catalysed by phosphoribosylglycinamide formyltransferase 1: purN.
  Folate <=> Tetrahydrofolate. Tetrahydrofolate + 2 NADP+ <=> Folate + 2 NADPH + 2 H+ (R00940, EC 1.5.1.3). Catalysed by dihydrofolate reductase: folA.
  Dihydrofolate <=> Folate. Dihydrofolate + NADP+ <=> Folate + NADPH + H+ (R02236, EC 1.5.1.3). Catalysed by dihydrofolate reductase: folA.
  Hydrogen sulfide <=> Thiosulfate. Thiosulfate + Menaquinol <=> Sulfite + Hydrogen sulfide + Menaquinone (R10149, EC 1.8.5.5). Catalysed by thiosulfate reductase cytochrome b subunit: ydhU (LF82_2863).
  Thiosulfate <=> Sulfite. Thiosulfate + Cyanide ion <=> Sulfite + Thiocyanate (R01931, EC 2.8.1.1). Catalysed by thiosulfate/3-mercaptopyruvate sulfurtransferase: sseA; thiosulfate sulfurtransferase: glpE (LF82_0867); thiosulfate sulfurtransferase: pspE (LF82_1752).
  P1,P4-Bis(5'-adenosyl)tetraphosphate <=> ADP. P1,P4-Bis(5'-adenosyl)tetraphosphate + H2O <=> 2 ADP (R00125, EC 3.6.1.41). Catalysed by bis(5'-nucleosyl)-tetraphosphatase (symmetrical): apaH (LF82_0097).
  AMP <=> Adenine. AMP + H2O <=> Adenine + D-Ribose 5-phosphate (R00182, EC 3.2.2.4). Catalysed by AMP nucleosidase: amn (LF82_0084); pyrimidine/purine-5'-nucleotide nucleosidase: ygdH (LF82_3157).
  Adenosine <=> Adenine. Adenosine + Orthophosphate <=> Adenine + alpha-D-Ribose 1-phosphate (R01561, EC 2.4.2.1). Catalysed by purine-nucleoside phosphorylase: xapA; purine-nucleoside phosphorylase: deoD; purine-nucleoside/S-methyl-5'-thioadenosine phosphorylase / adenosine deaminase: yfiH; purine/pyrimidine-nucleoside phosphorylase: yaiE.
  AMP <=> Adenine. AMP + Diphosphate <=> Adenine + 5-Phospho-alpha-D-ribose 1-diphosphate (R00190, EC 2.4.2.7). Catalysed by adenine phosphoribosyltransferase: apt (LF82_0103).
  ATP <=> AMP. ATP + H2O <=> AMP + Diphosphate (R00087, EC 3.6.1.9). Catalysed by nucleoside triphosphate diphosphatase: mazG.
  ATP <=> 3',5'-Cyclic AMP. ATP <=> 3',5'-Cyclic AMP + Diphosphate (R00089, EC 4.6.1.1). Catalysed by adenylate cyclase, class 1: cyaA.
  3',5'-Cyclic AMP <=> AMP. 3',5'-Cyclic AMP + H2O <=> AMP (R00191, EC 3.1.4.53). Catalysed by 3',5'-cyclic-AMP phosphodiesterase: cpdA (LF82_0343).
  dATP <=> dADP. dATP + Pyruvate <=> dADP + Phosphoenolpyruvate (R01138, EC 2.7.1.40). Catalysed by pyruvate kinase: pykA, pykF.
  dADP <=> dAMP. ATP + dAMP <=> ADP + dADP (R01547, EC 2.7.4.3). Catalysed by adenylate kinase: adk.
  dAMP <=> Deoxyadenosine. dAMP + H2O <=> Deoxyadenosine + Orthophosphate (R02088, EC 3.1.3.5, 3.1.3.89). Catalysed by 5'-nucleotidase: nagD; 5'/3'-nucleotidase: surE; 5'-deoxynucleotidase: yfbR; 5'-nucleotidase / UDP-sugar diphosphatase: ushA.
  Deoxyadenosine <=> Deoxyinosine. Deoxyadenosine + H2O <=> Deoxyinosine + Ammonia (R02556, EC 3.5.4.4). Catalysed by adenosine deaminase: add.
  Deoxyadenosine <=> Adenine. Deoxyadenosine + Orthophosphate <=> Adenine + 2-Deoxy-D-ribose 1-phosphate (R02557, EC 2.4.2.1). Catalysed by purine-nucleoside phosphorylase: xapA; purine-nucleoside phosphorylase: deoD.
  ATP <=> dATP. ATP + Formate <=> dATP + CO2 + H2O (R11634, EC 1.1.98.6). Catalysed by ribonucleoside-triphosphate reductase (formate): nrdD.
  Methanesulfonic acid <=> Sulfite. Methanesulfonic acid + Reduced FMN + Oxygen <=> FMN + Sulfite + H2O + Formaldehyde (R10206, EC 1.14.14.34, 1.14.14.5). Catalysed by FMN reductase: ssuE (LF82_2192); alkanesulfonate monooxygenase: ssuD (LF82_2191).
  Dimethyl sulfide <=> Dimethyl sulfoxide. Dimethyl sulfide + Menaquinone + H2O <=> Dimethyl sulfoxide + Menaquinol (R09501, EC 1.8.5.3). Catalysed by anaerobic dimethyl sulfoxide reductase subunit A: dmsA (LF82_0497); anaerobic dimethyl sulfoxide reductase subunit B: dmsB (LF82_0498); anaerobic dimethyl sulfoxide reductase subunit C: dmsC (LF82_0499).
  L-Methionine <=> L-Methionine S-oxide. L-Methionine + Thioredoxin disulfide + H2O <=> L-Methionine S-oxide + Thioredoxin (R02025, EC 1.8.4.14). Catalysed by L-methionine (R)-S-oxide reductase: yebR (LF82_2931).
  Cob(I)yrinate a,c diamide <=> Adenosyl cobyrinate a,c diamide. Cob(I)yrinate a,c diamide + ATP <=> Adenosyl cobyrinate a,c diamide + Triphosphate (R05220, EC 2.5.1.17). Catalysed by cob(I)alamin adenosyltransferase: btuR.
  1-(5'-Phosphoribosyl)-5-amino-4-imidazolecarboxamide <=> 5-Amino-4-imidazolecarboxyamide. 1-(5'-Phosphoribosyl)-5-amino-4-imidazolecarboxamide + Diphosphate <=> 5-Amino-4-imidazolecarboxyamide + 5-Phospho-alpha-D-ribose 1-diphosphate (R04378, EC 2.4.2.7). Catalysed by adenine phosphoribosyltransferase: apt.
  IMP <=> Inosine. ATP + Inosine <=> ADP + IMP (R01131, EC 2.7.1.73). Catalysed by inosine kinase: gsk.
  Hypoxanthine <=> Adenine. Adenine + H2O <=> Hypoxanthine + Ammonia (R01244, EC 3.5.4.2). Catalysed by adenine deaminase: ade (LF82_0034).
  Hypoxanthine <=> Deoxyinosine. Deoxyinosine + Orthophosphate <=> Hypoxanthine + 2-Deoxy-D-ribose 1-phosphate (R02748, EC 2.4.2.1). Catalysed by purine-nucleoside phosphorylase: xapA; purine-nucleoside phosphorylase: deoD.
  IMP <=> Hypoxanthine. IMP + Diphosphate <=> Hypoxanthine + 5-Phospho-alpha-D-ribose 1-diphosphate (R01132, EC 2.4.2.8). Catalysed by hypoxanthine phosphoribosyltransferase: hpt.
  IMP <=> GMP. IMP + Ammonia + NADP+ <=> GMP + NADPH + H+ (R01134, EC 1.7.1.7). Catalysed by GMP reductase: guac (LF82_0955).
  Dimethylallyl diphosphate <=> tRNA containing 6-isopentenyladenosine. Dimethylallyl diphosphate + tRNA adenine <=> Diphosphate + tRNA containing 6-isopentenyladenosine (R01122, EC 2.5.1.75). Catalysed by tRNA dimethylallyltransferase: miaA (LF82_1344).
  3-Methyl-2-oxobutanoic acid <=> L-Valine. L-Valine + Pyruvate <=> 3-Methyl-2-oxobutanoic acid + L-Alanine (R01215, EC 2.6.1.66). Catalysed by valine--pyruvate aminotransferase: avtA (LF82_0200); alanine-synthesizing transaminase: yfbQ.
  2-Oxobutanoate <=> Propanoyl-CoA. 2-Oxobutanoate + CoA <=> Propanoyl-CoA + Formate (R06987, EC 2.3.1.54). Catalysed by formate C-acetyltransferase: pflB, tdcE.
  alpha-D-Glucose <=> D-Fructose (R00878, EC 5.3.1.5). Catalysed by xylose isomerase: xylA (LF82_2453).
  D-Fructose <=> D-Fructose 6-phosphate. ATP + D-Fructose <=> ADP + D-Fructose 6-phosphate (R00760, EC 2.7.1.4). Catalysed by fructokinase: mak (LF82_1256), LF82_565.
  D-Fructose 1-phosphate <=> Glycerone phosphate. D-Fructose 1-phosphate <=> Glycerone phosphate + D-Glyceraldehyde (R02568, EC 4.1.2.13). Catalysed by fructose-bisphosphate aldolase, class II: fbaA, LF82_566, LF82_567; fructose-bisphosphate aldolase, class I: fbaB.
  D-Fructose 1-phosphate <=> D-Fructose 1,6-bisphosphate. ATP + D-Fructose 1-phosphate <=> ADP + D-Fructose 1,6-bisphosphate (R13203, EC 2.7.1.56). Catalysed by 1-phosphofructokinase: fruK (LF82_0744).
  D-Mannose <=> D-Mannose 6-phosphate. Protein N(pi)-phospho-L-histidine + D-Mannose <=> Protein histidine + D-Mannose 6-phosphate (R02630, EC 2.7.1.191). Catalysed by mannose PTS system EIIAB component: manX (LF82_1271); mannose PTS system EIIC component: manY (LF82_1272); mannose PTS system EIID component: manZ (LF82_1273).
  D-Fructose <=> D-Fructose 1-phosphate. Protein N(pi)-phospho-L-histidine + D-Fructose <=> Protein histidine + D-Fructose 1-phosphate (R03232, EC 2.7.1.202). Catalysed by fructose PTS system EIIA component: LF82_570; fructose PTS system EIIB component: LF82_569; fructose PTS system EIIBC or EIIC component: fruA (LF82_0742), LF82_568.
  alpha-D-Glucose <=> beta-D-Glucose (R01602, EC 5.1.3.3). Catalysed by aldose 1-epimerase: galM, yphB, LF82_615.
  beta-D-Glucose <=> beta-D-Glucose 6-phosphate. ATP + beta-D-Glucose <=> ADP + beta-D-Glucose 6-phosphate (R01600, EC 2.7.1.2). Catalysed by glucokinase: glk.
  alpha-D-Glucose 6-phosphate <=> alpha-D-Glucose. Protein N(pi)-phospho-L-histidine + D-Glucose <=> Protein histidine + alpha-D-Glucose 6-phosphate (R02738, EC 2.7.1.199). Catalysed by sugar PTS system EIIA component: crr (LF82_0357); glucose PTS system EIICB or EIICBA component: ptsG (LF82_1768); maltose/glucose PTS system EIICB component: malX (LF82_1267), LF82_450; glucose PTS system EIICBA or EIICB component: LF82_585.
  CTP <=> CMP. CTP + H2O <=> CMP + Diphosphate (R00515, EC 3.6.1.65, 3.6.1.9, 3.6.1.-). Catalysed by nucleoside triphosphate diphosphatase: mazG; nucleoside triphosphate pyrophosphatase: yhdE (LF82_3261); (d)CTP diphosphatase: nudG (LF82_1533).
  CMP <=> Cytosine. CMP + H2O <=> Cytosine + D-Ribose 5-phosphate (R00510, EC 3.2.2.10). Catalysed by pyrimidine/purine-5'-nucleotide nucleosidase: ygdH.
  CMP <=> Cytidine. CMP + H2O <=> Cytidine + Orthophosphate (R00511, EC 3.1.3.5, 3.1.3.-). Catalysed by 5'-nucleotidase: nagD; 5'/3'-nucleotidase: surE; pyrimidine 5'-nucleotidase: yjjG (LF82_3495); 5'-nucleotidase / UDP-sugar diphosphatase: ushA.
  Cytidine <=> Uridine. Cytidine + H2O <=> Uridine + Ammonia (R01878, EC 3.5.4.5). Catalysed by cytidine deaminase: cdd (LF82_0282).
  Uridine <=> Uracil. Uridine + H2O <=> Uracil + D-Ribose (R01080, EC 3.2.2.8). Catalysed by pyrimidine-specific ribonucleoside hydrolase: rihA (LF82_1883); ribosylpyrimidine nucleosidase: rihB (LF82_1884); non-specific riboncleoside hydrolase: rihC (LF82_1885).
  Uracil <=> Cytosine. Cytosine + H2O <=> Uracil + Ammonia (R00974, EC 3.5.4.1). Catalysed by cytosine/creatinine deaminase: codA (LF82_0338).
  Uracil <=> Pseudouridine 5'-phosphate. Uracil + D-Ribose 5-phosphate <=> Pseudouridine 5'-phosphate + H2O (R01055, EC 4.2.1.70). Catalysed by pseudouridylate synthase: yeiN (LF82_3016).
  Cytidine <=> Cytosine. Cytidine + H2O <=> Cytosine + D-Ribose (R02137, EC 3.2.2.8). Catalysed by pyrimidine-specific ribonucleoside hydrolase: rihA; ribosylpyrimidine nucleosidase: rihB; non-specific riboncleoside hydrolase: rihC.
  Cytidine <=> Cytosine. Cytidine + Orthophosphate <=> Cytosine + alpha-D-Ribose 1-phosphate (R02296, EC 2.4.2.2). Catalysed by purine/pyrimidine-nucleoside phosphorylase: yaiE.
  CMP <=> Cytidine. ATP + Cytidine <=> ADP + CMP (R00513, EC 2.7.1.48). Catalysed by uridine kinase: udk (LF82_2356).
  CMP <=> Cytidine. UTP + Cytidine <=> UDP + CMP (R00516). Catalysed by uridine kinase: udk.
  CMP <=> Cytidine. GTP + Cytidine <=> GDP + CMP (R00517, EC 2.7.1.48). Catalysed by uridine kinase: udk.
  CMP <=> Cytidine. dATP + Cytidine <=> dADP + CMP (R01548). Catalysed by uridine kinase: udk.
  CMP <=> Cytidine. dGTP + Cytidine <=> dGDP + CMP (R02091). Catalysed by uridine kinase: udk.
  CMP <=> Cytidine. dCTP + Cytidine <=> dCDP + CMP (R02371). Catalysed by uridine kinase: udk.
  CMP <=> Cytidine. dUTP + Cytidine <=> dUDP + CMP (R02372). Catalysed by uridine kinase: udk.
  CDP <=> CMP. ATP + CMP <=> ADP + CDP (R00512, EC 2.7.4.25). Catalysed by CMP/dCMP kinase: cmk (LF82_0323).
  dCTP <=> dCMP. dCTP + H2O <=> dCMP + Diphosphate (R01668, EC 3.6.1.65). Catalysed by (d)CTP diphosphatase: nudG.
  dCTP <=> dUTP. dCTP + H2O <=> dUTP + Ammonia (R02325, EC 3.5.4.13). Catalysed by dCTP deaminase: dcd (LF82_0443).
  dUDP <=> dUMP. ATP + dUMP <=> ADP + dUDP (R02098, EC 2.7.4.9). Catalysed by dTMP kinase: tmk.
  dUTP <=> UTP. UTP + Formate <=> dUTP + CO2 + H2O (R11635, EC 1.1.98.6). Catalysed by ribonucleoside-triphosphate reductase (formate): nrdD.
  CTP <=> dCTP. CTP + Formate <=> dCTP + CO2 + H2O (R11636, EC 1.1.98.6). Catalysed by ribonucleoside-triphosphate reductase (formate): nrdD.
  L-Serine <=> D-Serine (R00589, EC 5.1.1.10). Catalysed by amino-acid racemase: ygeA.
  D-Serine <=> Pyruvate. D-Serine <=> Pyruvate + Ammonia (R00221, EC 4.3.1.18). Catalysed by D-serine dehydratase: dsdA (LF82_0525).
  L-Serine <=> Dehydroalanine. L-Serine <=> Dehydroalanine + H2O (R00590, EC 4.3.1.17). Catalysed by L-serine dehydratase: sdaA, sdaB, tdcG.
  L-Serine <=> 5,10-Methylenetetrahydromethanopterin. L-Serine + 5,6,7,8-Tetrahydromethanopterin <=> 5,10-Methylenetetrahydromethanopterin + Glycine + H2O (R09099, EC 2.1.2.1). Catalysed by glycine hydroxymethyltransferase: glyA.
  D-Glycerate <=> 2-Hydroxy-3-oxopropanoate. D-Glycerate + NAD+ <=> 2-Hydroxy-3-oxopropanoate + NADH + H+ (R01745, EC 1.1.1.60). Catalysed by 2-hydroxy-3-oxopropionate reductase: garR (LF82_0807), glxR (LF82_0890), LF82_730.
  D-Glycerate <=> 2-Hydroxy-3-oxopropanoate. D-Glycerate + NADP+ <=> 2-Hydroxy-3-oxopropanoate + NADPH + H+ (R01747, EC 1.1.1.60). Catalysed by 2-hydroxy-3-oxopropionate reductase: garR, glxR, LF82_730.
  Chitin <=> N-Acetyl-D-glucosamine. Chitin + H2O <=> N-Acetyl-D-glucosamine + Chitin (R01206, EC 3.2.1.14). Catalysed by bifunctional chitinase/lysozyme: chiA (LF82_0302).
  Chitin <=> Chitobiose. Chitin + H2O <=> Chitobiose + Chitin (R02334, EC 3.2.1.14). Catalysed by bifunctional chitinase/lysozyme: chiA.
  Chitobiose <=> N-Acetyl-D-glucosamine. Chitobiose + H2O <=> 2 N-Acetyl-D-glucosamine (R00022, EC 3.2.1.52). Catalysed by beta-N-acetylhexosaminidase: nagZ (LF82_1445).
  Uroporphyrinogen I <=> Coproporphyrinogen I. Uroporphyrinogen I <=> Coproporphyrinogen I + 4 CO2 (R04972, EC 4.1.1.37). Catalysed by uroporphyrinogen decarboxylase: hemE.
  Heme <=> Heme O. Heme + H2O + trans,trans-Farnesyl diphosphate <=> Heme O + Diphosphate (R07411, EC 2.5.1.141). Catalysed by heme o synthase: cyoE (LF82_0408).
  Hydroxyproline <=> L-1-Pyrroline-3-hydroxy-5-carboxylate. Hydroxyproline + NAD+ <=> L-1-Pyrroline-3-hydroxy-5-carboxylate + NADH + H+ (R03291, EC 1.5.1.2). Catalysed by pyrroline-5-carboxylate reductase: proC.
  Hydroxyproline <=> L-1-Pyrroline-3-hydroxy-5-carboxylate. Hydroxyproline + NADP+ <=> L-1-Pyrroline-3-hydroxy-5-carboxylate + NADPH + H+ (R03293, EC 1.5.1.2). Catalysed by pyrroline-5-carboxylate reductase: proC.
  alpha-D-Ribose 1-phosphate <=> D-Ribose 5-phosphate (R01057, EC 5.4.2.2, 5.4.2.7). Catalysed by phosphoglucomutase: pgm; phosphopentomutase: deoB (LF82_0465), yhfW (LF82_3289).
  UMP <=> UTP. UTP + H2O <=> UMP + Diphosphate (R00662, EC 3.6.1.9, 3.6.1.-). Catalysed by nucleoside triphosphate diphosphatase: mazG; nucleoside triphosphate pyrophosphatase: yhdE; UTP pyrophosphatase: ygjP (LF82_3231).
  UMP <=> Uridine. UMP + H2O <=> Uridine + Orthophosphate (R00963, EC 3.1.3.5, 3.1.3.-). Catalysed by 5'-nucleotidase: nagD; 5'/3'-nucleotidase: surE; pyrimidine 5'-nucleotidase: yjjG; 5'-nucleotidase / UDP-sugar diphosphatase: ushA.
  UMP <=> Uracil. UMP + Diphosphate <=> Uracil + 5-Phospho-alpha-D-ribose 1-diphosphate (R00966, EC 2.4.2.9). Catalysed by uracil phosphoribosyltransferase: upp (LF82_2383).
  UMP <=> Uridine. UTP + Uridine <=> UDP + UMP (R00967). Catalysed by uridine kinase: udk.
  UMP <=> Uridine. GTP + Uridine <=> GDP + UMP (R00968, EC 2.7.1.48). Catalysed by uridine kinase: udk.
  UMP <=> Uridine. ITP + Uridine <=> IDP + UMP (R00970). Catalysed by uridine kinase: udk.
  UMP <=> Uridine. dGTP + Uridine <=> dGDP + UMP (R01880). Catalysed by uridine kinase: udk.
  UMP <=> Uridine. dTTP + Uridine <=> dTDP + UMP (R02097). Catalysed by uridine kinase: udk.
  UMP <=> Uridine. dCTP + Uridine <=> dCDP + UMP (R02327). Catalysed by uridine kinase: udk.
  UMP <=> Uridine. dUTP + Uridine <=> dUDP + UMP (R02332). Catalysed by uridine kinase: udk.
  UMP <=> Uracil. UMP + H2O <=> Uracil + D-Ribose 5-phosphate (R12955, EC 3.2.2.10). Catalysed by pyrimidine/purine-5'-nucleotide nucleosidase: ygdH.
  Riboflavin <=> FMN. FMN + H2O <=> Riboflavin + Orthophosphate (R00548, EC 3.1.3.102, 3.1.3.2). Catalysed by 4-phytase / acid phosphatase: appA (LF82_0100); acid phosphatase (class B): aphA (LF82_0099); FMN hydrolase / 5-amino-6-(5-phospho-D-ribitylamino)uracil phosphatase: ybjI; FMN hydrolase / 5-amino-6-(5-phospho-D-ribitylamino)uracil phosphatase: yigB.
  Thiamin diphosphate <=> Thiamin monophosphate. Thiamin diphosphate + H2O <=> Thiamin monophosphate + Orthophosphate (R00615, EC 3.6.1.-). Catalysed by ribosome biogenesis GTPase / thiamine phosphate phosphatase: rsgA.
  Thiamin diphosphate <=> Thiamin triphosphate. Thiamin diphosphate + ADP <=> Thiamin triphosphate + AMP (R11319, EC 2.7.4.3). Catalysed by adenylate kinase: adk.
  Inositol 1-phosphate <=> myo-Inositol. Inositol 1-phosphate + H2O <=> myo-Inositol + Orthophosphate (R01185, EC 3.1.3.25). Catalysed by myo-inositol-1(or 4)-monophosphatase: suhB.
  Menaquinone <=> Menaquinol. Menaquinone + H+ + NADH <=> Menaquinol + NAD+ (R02964, EC 1.6.5.2). Catalysed by NAD(P)H dehydrogenase (quinone): wrbA (LF82_2432), LF82_421; NAD(P)H dehydrogenase (quinone): ytfG (LF82_3706).
  2-Polyprenyl-6-methoxyphenol <=> 2-Polyprenyl-6-methoxy-1,4-benzoquinone. 2-Polyprenyl-6-methoxyphenol + Oxygen <=> 2-Polyprenyl-6-methoxy-1,4-benzoquinone + H2O (R08773, EC 1.14.13.-). Catalysed by 2-octaprenyl-6-methoxyphenol hydroxylase: ubiH.
  2-Polyprenyl-6-methoxy-1,4-benzoquinone <=> 2-Polyprenyl-3-methyl-6-methoxy-1,4-benzoquinone. 2-Polyprenyl-6-methoxy-1,4-benzoquinone + S-Adenosyl-L-methionine <=> 2-Polyprenyl-3-methyl-6-methoxy-1,4-benzoquinone + S-Adenosyl-L-homocysteine (R08774). Catalysed by demethylmenaquinone methyltransferase / 2-methoxy-6-polyprenyl-1,4-benzoquinol methylase: ubiE.
  2-Polyprenyl-3-methyl-6-methoxy-1,4-benzoquinone <=> 2-Polyprenyl-3-methyl-5-hydroxy-6-methoxy-1,4-benzoquinone. 2-Polyprenyl-3-methyl-6-methoxy-1,4-benzoquinone + Reduced acceptor + Oxygen <=> 2-Polyprenyl-3-methyl-5-hydroxy-6-methoxy-1,4-benzoquinone + Acceptor + H2O (R08775, EC 1.14.13.-). Catalysed by 3-demethoxyubiquinol 3-hydroxylase: ubiF.
  Links Ubiquinol and Ubiquinone. 2 Ubiquinol + Oxygen + 4 H+ <=> 2 Ubiquinone + 2 H2O + 4 H+ (R11325, EC 7.1.1.7). Catalysed by cytochrome bd ubiquinol oxidase subunit I: appC (LF82_0102), cydA (LF82_0400); cytochrome bd ubiquinol oxidase subunit II: appB (LF82_0101), cydB (LF82_0401).
  Links Ubiquinol and Ubiquinone. 2 Ubiquinol + Oxygen + 8 H+ <=> 2 Ubiquinone + 2 H2O + 8 H+ (R11335, EC 7.1.1.3). Catalysed by cytochrome o ubiquinol oxidase subunit II: cyoA (LF82_0404); cytochrome o ubiquinol oxidase subunit I: cyoB (LF82_0405).
  meso-2,6-Diaminoheptanedioate <=> UDP-N-acetylmuramoyl-L-alanyl-gamma-D-glutamyl-meso-2,6-diaminopimelate. ATP + UDP-N-acetylmuramoyl-L-alanyl-D-glutamate + meso-2,6-Diaminoheptanedioate <=> ADP + Orthophosphate + UDP-N-acetylmuramoyl-L-alanyl-gamma-D-glutamyl-meso-2,6-diaminopimelate (R02788, EC 6.3.2.13). Catalysed by UDP-N-acetylmuramoyl-L-alanyl-D-glutamate--2,6-diaminopimelate ligase: murE (LF82_1419).
  UDP-N-acetylmuramoyl-L-alanyl-gamma-D-glutamyl-meso-2,6-diaminopimelate <=> UDP-N-acetylmuramoyl-L-alanyl-D-glutamyl-6-carboxy-L-lysyl-D-alanyl-D-alanine. ATP + UDP-N-acetylmuramoyl-L-alanyl-gamma-D-glutamyl-meso-2,6-diaminopimelate + D-Alanyl-D-alanine <=> ADP + Orthophosphate + UDP-N-acetylmuramoyl-L-alanyl-D-glutamyl-6-carboxy-L-lysyl-D-alanyl-D-alanine (R04617, EC 6.3.2.10). Catalysed by UDP-N-acetylmuramoyl-tripeptide--D-alanyl-D-alanine ligase: murF (LF82_1420).
  UDP-N-acetylmuramoyl-L-alanyl-D-glutamyl-6-carboxy-L-lysyl-D-alanyl-D-alanine <=> Undecaprenyl-diphospho-N-acetylmuramoyl-L-alanyl-D-glutamyl-meso-2,6-diaminopimeloyl-D-alanyl-D-alanine. UDP-N-acetylmuramoyl-L-alanyl-D-glutamyl-6-carboxy-L-lysyl-D-alanyl-D-alanine + di-trans,poly-cis-Undecaprenyl phosphate <=> UMP + Undecaprenyl-diphospho-N-acetylmuramoyl-L-alanyl-D-glutamyl-meso-2,6-diaminopimeloyl-D-alanyl-D-alanine (R05630, EC 2.7.8.13). Catalysed by phospho-N-acetylmuramoyl-pentapeptide-transferase: mraY (LF82_1388).
  Undecaprenyl-diphospho-N-acetylmuramoyl-L-alanyl-D-glutamyl-meso-2,6-diaminopimeloyl-D-alanyl-D-alanine <=> Undecaprenyl-diphospho-N-acetylmuramoyl-(N-acetylglucosamine)-L-alanyl-D-glutamyl-meso-2,6-diaminopimeloyl-D-alanyl-D-alanine. Undecaprenyl-diphospho-N-acetylmuramoyl-L-alanyl-D-glutamyl-meso-2,6-diaminopimeloyl-D-alanyl-D-alanine + UDP-N-acetyl-alpha-D-glucosamine <=> Undecaprenyl-diphospho-N-acetylmuramoyl-(N-acetylglucosamine)-L-alanyl-D-glutamyl-meso-2,6-diaminopimeloyl-D-alanyl-D-alanine + UDP (R05032, EC 2.4.1.227). Catalysed by UDP-N-acetylglucosamine--N-acetylmuramyl-(pentapeptide) pyrophosphoryl-undecaprenol N-acetylglucosamine transferase: murG (LF82_1421).
  UDP-glucose <=> D-Glucose 1-phosphate. UDP-glucose + H2O <=> UMP + D-Glucose 1-phosphate (R00287, EC 3.6.1.9). Catalysed by nucleoside triphosphate diphosphatase: mazG.
  Sucrose <=> D-Glucose + D-Fructose. Sucrose + H2O <=> D-Fructose + D-Glucose (R00801, EC 3.2.1.20). Catalysed by alpha-glucosidase: malZ (LF82_1269).
  alpha,alpha-Trehalose <=> D-Glucose. alpha,alpha-Trehalose + H2O <=> 2 D-Glucose (R00010, EC 3.2.1.28). Catalysed by alpha,alpha-trehalase: treA (LF82_2297), treF (LF82_2300).
  UDP-glucose <=> alpha,alpha'-Trehalose 6-phosphate. UDP-glucose + alpha-D-Glucose 6-phosphate <=> UDP + alpha,alpha'-Trehalose 6-phosphate (R02737, EC 2.4.1.15). Catalysed by trehalose 6-phosphate synthase: otsA (LF82_1581).
  alpha,alpha'-Trehalose 6-phosphate <=> D-Glucose. H2O + alpha,alpha'-Trehalose 6-phosphate <=> D-Glucose + D-Glucose 6-phosphate (R00837, EC 3.2.1.93). Catalysed by trehalose-6-phosphate hydrolase: treC (LF82_2299).
  alpha,alpha'-Trehalose 6-phosphate <=> alpha,alpha-Trehalose. alpha,alpha'-Trehalose 6-phosphate + H2O <=> alpha,alpha-Trehalose + Orthophosphate (R02778, EC 3.1.3.12). Catalysed by trehalose 6-phosphate phosphatase: otsB (LF82_1582).
  UDP-glucose <=> Cellulose. UDP-glucose + Cellulose <=> UDP + Cellulose (R02889, EC 2.4.1.12). Catalysed by cellulose synthase (UDP-forming): bcsA (LF82_0211).
  Cellobiose <=> D-Glucose. Cellobiose + H2O <=> 2 D-Glucose (R00306, EC 3.2.1.21). Catalysed by beta-glucosidase: bglX.
  Cellodextrin <=> Cellobiose. Cellodextrin + (n-2) H2O <=> (n-2) D-Glucose + Cellobiose (R02887, EC 3.2.1.21). Catalysed by beta-glucosidase: bglX.
  beta-D-Glucoside <=> D-Glucose. beta-D-Glucoside + H2O <=> D-Glucose + ROH (R03527, EC 3.2.1.21). Catalysed by beta-glucosidase: bglX.
  D-Glucarate <=> 5-Dehydro-4-deoxy-D-glucarate. D-Glucarate <=> 5-Dehydro-4-deoxy-D-glucarate + H2O (R02752, EC 4.2.1.40). Catalysed by glucarate dehydratase: gudD (LF82_0957).
  5-Dehydro-4-deoxy-D-glucarate <=> 2-Hydroxy-3-oxopropanoate. 5-Dehydro-4-deoxy-D-glucarate <=> Pyruvate + 2-Hydroxy-3-oxopropanoate (R02754, EC 4.1.2.20). Catalysed by 2-dehydro-3-deoxyglucarate aldolase: garL.
  D-Glucarate <=> 2-Dehydro-3-deoxy-D-glucarate. D-Glucarate <=> 2-Dehydro-3-deoxy-D-glucarate + H2O (R08056, EC 4.2.1.40). Catalysed by glucarate dehydratase: gudD.
  L-Gulonate <=> D-Fructuronate. L-Gulonate + NAD+ <=> D-Fructuronate + NADH + H+ (R10848, EC 1.1.1.380). Catalysed by L-gulonate 5-dehydrogenase: rspB (LF82_2029).
  3-Dehydro-L-gulonate <=> (4R,5S)-4,5,6-Trihydroxy-2,3-dioxohexanoate. 3-Dehydro-L-gulonate + NAD+ <=> (4R,5S)-4,5,6-Trihydroxy-2,3-dioxohexanoate + NADH + H+ (R02637, EC 1.1.1.130). Catalysed by 3-dehydro-L-gulonate 2-dehydrogenase: yiaK (LF82_3339).
  3-Dehydro-L-gulonate <=> (4R,5S)-4,5,6-Trihydroxy-2,3-dioxohexanoate. 3-Dehydro-L-gulonate + NADP+ <=> (4R,5S)-4,5,6-Trihydroxy-2,3-dioxohexanoate + NADPH + H+ (R02639, EC 1.1.1.130). Catalysed by 3-dehydro-L-gulonate 2-dehydrogenase: yiaK.
  3-Dehydro-L-gulonate <=> 3-Dehydro-L-gulonate 6-phosphate. 3-Dehydro-L-gulonate + ATP <=> 3-Dehydro-L-gulonate 6-phosphate + ADP (R07127, EC 2.7.1.53). Catalysed by L-xylulokinase: lyx (LF82_1250).
  L-Xylulose <=> L-Xylulose 5-phosphate. ATP + L-Xylulose <=> ADP + L-Xylulose 5-phosphate (R01901, EC 2.7.1.53). Catalysed by L-xylulokinase: lyx.
  L-Xylulose <=> L-Xylulose 1-phosphate. ATP + L-Xylulose <=> ADP + L-Xylulose 1-phosphate (R01902, EC 2.7.1.5). Catalysed by rhamnulokinase: rhaB (LF82_1865).
  L-Xylulose 1-phosphate <=> Glycolaldehyde. L-Xylulose 1-phosphate <=> Glycerone phosphate + Glycolaldehyde (R01785, EC 4.1.2.19). Catalysed by rhamnulose-1-phosphate aldolase: rhad (LF82_1866).
  L-Arabinose <=> L-Ribulose (R01761, EC 5.3.1.4). Catalysed by L-arabinose isomerase: araA (LF82_0105).
  O-Succinyl-L-homoserine <=> 2-Oxobutanoate. O-Succinyl-L-homoserine + H2O <=> 2-Oxobutanoate + Succinate + Ammonia (R00999, EC 2.5.1.48). Catalysed by cystathionine gamma-synthase: metB.
  O-Succinyl-L-homoserine <=> L-Homocysteine. O-Succinyl-L-homoserine + Hydrogen sulfide <=> L-Homocysteine + Succinate (R01288, EC 2.5.1.48). Catalysed by cystathionine gamma-synthase: metB.
  3-Hydroxyanthranilate <=> Cinnavalininate. 2 3-Hydroxyanthranilate + 4 Oxygen <=> Cinnavalininate + 2 Superoxide + 2 Hydrogen peroxide + 2 H+ (R02670, EC 1.11.1.21, 1.11.1.6). Catalysed by catalase: katE (LF82_1136); catalase-peroxidase: katG.
  Nicotinate D-ribonucleotide <=> Nicotinate. Nicotinate D-ribonucleotide + Diphosphate + ADP + Orthophosphate <=> Nicotinate + 5-Phospho-alpha-D-ribose 1-diphosphate + ATP + H2O + H+ (R01724, EC 6.3.4.21). Catalysed by nicotinate phosphoribosyltransferase: pncB (LF82_1677).
  Nicotinate <=> Nicotinamide. Nicotinamide + H2O <=> Nicotinate + Ammonia (R01268, EC 3.5.1.19). Catalysed by nicotinamidase/pyrazinamidase: pncA (LF82_1676).
  Nicotinate D-ribonucleotide <=> Deamino-NAD+. Deamino-NAD+ + H2O <=> AMP + Nicotinate D-ribonucleotide (R03004, EC 3.6.1.22, 3.6.1.9). Catalysed by NAD+ diphosphatase: nudC (LF82_1530); nucleoside triphosphate diphosphatase: mazG.
  Nicotinate D-ribonucleotide <=> Nicotinate D-ribonucleoside. Nicotinate D-ribonucleotide + H2O <=> Nicotinate D-ribonucleoside + Orthophosphate (R03346, EC 3.1.3.5). Catalysed by 5'-nucleotidase: nagD; 5'/3'-nucleotidase: surE; 5'-nucleotidase / UDP-sugar diphosphatase: ushA.
  Nicotinate D-ribonucleoside <=> Nicotinate. Nicotinate D-ribonucleoside + Orthophosphate <=> Nicotinate + alpha-D-Ribose 1-phosphate + H+ (R02295, EC 2.4.2.1). Catalysed by purine-nucleoside phosphorylase: xapA; purine-nucleoside phosphorylase: deoD.
  NAD+ <=> NADP+. ATP + NAD+ <=> ADP + NADP+ (R00104, EC 2.7.1.23). Catalysed by NAD+ kinase: nadK (LF82_1437).
  NAD+ <=> NADP+. NADPH + NAD+ <=> NADP+ + NADH (R00112, EC 1.6.1.1). Catalysed by NAD(P) transhydrogenase: sthA (LF82_2193).
  NAD+ <=> NADP+. NADPH + NAD+ + H+ <=> NADP+ + NADH + H+ (R13176, EC 7.1.1.1). Catalysed by proton-translocating NAD(P)+ transhydrogenase subunit alpha: pntA (LF82_1679); proton-translocating NAD(P)+ transhydrogenase subunit beta: pntB (LF82_1680).
  dGDP <=> dGTP. dGTP + Pyruvate <=> dGDP + Phosphoenolpyruvate (R01858, EC 2.7.1.40). Catalysed by pyruvate kinase: pykA, pykF.
  dGDP <=> dGMP. ATP + dGMP <=> ADP + dGDP (R02090, EC 2.7.4.8). Catalysed by guanylate kinase: gmk.
  dCDP <=> dCMP. ATP + dCMP <=> ADP + dCDP (R01665, EC 2.7.4.25). Catalysed by CMP/dCMP kinase: cmk.
  2-(alpha-D-Mannosyl)-3-phosphoglycerate <=> 2-O-(alpha-D-Mannosyl)-D-glycerate. 2-(alpha-D-Mannosyl)-3-phosphoglycerate + H2O <=> 2-O-(alpha-D-Mannosyl)-D-glycerate + Orthophosphate (R05790, EC 3.1.3.70). Catalysed by mannosyl-3-phosphoglycerate phosphatase: yedP (LF82_2956).
  L-Galactonate <=> D-Tagaturonate. L-Galactonate + NAD+ <=> D-Tagaturonate + NADH + H+ (R12146, EC 1.1.1.414). Catalysed by L-galactonate 5-dehydrogenase: yjjN (LF82_3500).
  L-Alanine <=> D-Alanine (R00401, EC 5.1.1.1). Catalysed by alanine racemase: alr (LF82_0074), dadX (LF82_0434).
  Formate <=> CO2. Formate + NAD+ <=> H+ + CO2 + NADH (R00519, EC 1.17.1.9). Catalysed by formate dehydrogenase major subunit: fdoG (LF82_0633); formate dehydrogenase iron-sulfur subunit: fdoH (LF82_0634); formate dehydrogenase subunit gamma: fdoI (LF82_0635).
  Formyl-CoA <=> Oxalyl-CoA. Oxalyl-CoA <=> Formyl-CoA + CO2 (R01908, EC 4.1.1.8). Catalysed by oxalyl-CoA decarboxylase: oxc (LF82_1583).
  Formyl-CoA + Oxalate <=> Oxalyl-CoA + Formate. Formyl-CoA + Oxalate <=> Formate + Oxalyl-CoA (R07290, EC 2.8.3.16). Catalysed by formyl-CoA transferase: frc (LF82_0731).
  L-Citrulline <=> L-Arginine. L-Arginine + H2O <=> L-Citrulline + Ammonia (R00552, EC 3.5.3.6). Catalysed by arginine deiminase: LF82_717.
  L-Arginine <=> D-Arginine (R00567, EC 5.1.1.10). Catalysed by amino-acid racemase: ygeA.
  Indole <=> L-Tryptophan. L-Tryptophan + H2O <=> Indole + Pyruvate + Ammonia (R00673, EC 4.1.99.1). Catalysed by tryptophanase: tnaA (LF82_2274).
  Indole <=> L-Tryptophan. L-Serine + Indole <=> L-Tryptophan + H2O (R00674, EC 4.2.1.20). Catalysed by tryptophan synthase alpha chain: trpA; tryptophan synthase beta chain: trpB.
  3-Dehydroshikimate <=> Shikimate. Shikimate + NAD+ <=> 3-Dehydroshikimate + NADH + H+ (R06847, EC 1.1.1.282). Catalysed by quinate/shikimate dehydrogenase: ydiB.
  Pyridoxal phosphate <=> Pyridoxamine phosphate. Pyridoxamine phosphate + H2O + Oxygen <=> Pyridoxal phosphate + Ammonia + Hydrogen peroxide (R00277, EC 1.4.3.5). Catalysed by pyridoxamine 5'-phosphate oxidase: pdxH.
  Pyridoxamine phosphate <=> Pyridoxamine. ATP + Pyridoxamine <=> ADP + Pyridoxamine phosphate (R02493, EC 2.7.1.35). Catalysed by pyridoxine kinase: pdxK, pdxY.
  D-Glucono-1,5-lactone <=> D-Glucose. D-Glucose + Ubiquinone <=> D-Glucono-1,5-lactone + Ubiquinol (R06620, EC 1.1.5.2). Catalysed by quinoprotein glucose dehydrogenase: gcd (LF82_0815).
